Arginine and proline metabolism in Methanomassiliicoccus luminyensis B10
Subsystem of AGORA 1.03 Methanomassiliicoccus luminyensis B10, a genome-scale metabolic model of Methanomassiliicoccus luminyensis B10. It holds 26 reactions and 24 genes.

- 1-Pyrroline-4-hydroxy-2-carboxylate + H2O + H+ <=> 2,5-Dioxopentanoate + Ammonium in the cytosol. 1-Pyrroline-4-hydroxy-2-carboxylate aminohydrolase (decyclizing), encoded by g.223963.CDS.2003.
- trans-Aconitate + S-Adenosyl-L-methionine => E-3-carboxy-2-pentenedioate 6-methyl ester + S-Adenosyl-L-homocysteine in the cytosol. Trans-aconitate methyltransferase (EC 2.1.1.144), encoded by g.223963.CDS.2265.
- N(2)-acetyl-L-ornithine + 2-Oxoglutarate <=> 2-acetamido-5-oxopentanoate + L-glutamate(1-) in the cytosol. acetylornithine transaminase (EC 2.6.1.11), encoded by g.223963.CDS.1856 or g.223963.CDS.1384.
- ATP + L-glutamate(1-) => ADP + L-Glutamate 5-phosphate in the cytosol. glutamate 5-kinase (EC 2.7.2.11), encoded by g.223963.CDS.1475.
- L-Glutamate 5-phosphate + H+ + NADPH <=> L-Glutamate 5-semialdehyde + NADP+ + phosphate in the cytosol. Glutamate-5-semialdehyde dehydrogenase, reversible, encoded by g.223963.CDS.1365.
- N(2)-acetyl-L-ornithine + L-glutamate(1-) <=> N-acetyl-L-glutamate(2-) + Ornithine in the cytosol. ornithine transacetylase (EC 2.3.1.35), encoded by g.223963.CDS.1623.
- N-acetyl-L-glutamate(2-) + ATP => N-acetyl-L-gamma-glutamyl phosphate(3-) + ADP in the cytosol. acetylglutamate kinase (EC 2.7.2.8), encoded by g.223963.CDS.1951 or g.223963.CDS.1951.
- 2-Oxoglutarate + Ornithine => L-Glutamate 5-semialdehyde + L-glutamate(1-) in the cytosol. ornithine transaminase (EC 2.6.1.13), encoded by g.223963.CDS.1384.
- agmatinium(2+) + H2O => N-Carbamoylputrescine + Ammonium in the cytosol. Agmantine deiminase, encoded by g.223963.CDS.1800.
- H2O + 2 H+ + N-Carbamoylputrescine => CO2 + Ammonium + Putrescine in the cytosol. N-Carbamoylputrescine amidase, encoded by g.223963.CDS.1935.
- agmatinium(2+) + H2O => Putrescine + Urea in the cytosol. agmatinase (EC 3.5.3.11), encoded by g.223963.CDS.1904.
- 4-Guanidinobutanamide + H2O => 4-Guanidinobutanoate + Ammonium in the cytosol. amidase (EC 3.5.1.4), encoded by g.223963.CDS.1222.
- H2O + 2-Phenylacetamide => Ammonium + phenylacetate in the cytosol. amidase (EC 3.5.1.11, 3.5.1.4), encoded by g.223963.CDS.1222.
- Acetamide + H2O => acetate + Ammonium in the cytosol. amidase (EC 3.5.1.4), encoded by g.223963.CDS.1222.
- Acrylamide + H2O => acrylate + Ammonium in the cytosol. amidase (EC 3.5.1.4), encoded by g.223963.CDS.1222.
- ATP + CO2 + Ammonium <=> ADP + Carbamoyl phosphate + 2 H+ in the cytosol. Carbamate kinase (EC 2.7.2.2), encoded by g.223963.CDS.1728.
- 2-Oxoglutarate + erythro-4-hydroxy-L-glutamate(1-) => 4-hydroxy-2-oxoglutarate(2-) + L-glutamate(1-) in the cytosol. L-Erythro-4-Hydroxyglutamate:2-Oxoglutarate Aminotransferase (EC 2.6.1.23), encoded by g.223963.CDS.1000 or g.223963.CDS.1985 or g.223963.CDS.1914 or g.223963.CDS.1730 or g.223963.CDS.1618.
- gamma-glutamyl-gamma-butyraldehyde + H2O + NADP+ <=> gamma-glutamyl-gamma aminobutyric acid + 2 H+ + NADPH in the cytosol. gamma-glutamyl-gamma aminobutyric acid dehydrogenase (EC 1.2.1.-), encoded by g.223963.CDS.291.
- gamma-glutamyl-gamma-butyraldehyde + H2O + NAD+ <=> gamma-glutamyl-gamma aminobutyric acid + 2 H+ + NADH in the cytosol. Gamma-glutamyl-gamma aminobutyric acid dehydrogenase, NAD, encoded by g.223963.CDS.291.
- 5-Methylthioadenosine + phosphate => 5-Methylthio-5-deoxy-D-ribose 1-phosphate + Adenine in the cytosol. 5-Methylthioadenosine Phosphorylase (EC 2.4.2.28), encoded by g.223963.CDS.877.
- 5-Methylthio-5-deoxy-D-ribose 1-phosphate <=> 5-Methylthio-5-deoxy-D-ribulose 1-phosphate in the cytosol. 5-Methylthioribose-1-Phosphate Isomerase (EC 5.3.1.23), encoded by g.223963.CDS.1464.
- NADP+ + L-proline <=> 1-Pyrroline-5-carboxylate + 2 H+ + NADPH in the cytosol. L-ProlineNADP+ 5-oxidoreductase, encoded by g.223963.CDS.417 or g.223963.CDS.844.
- NAD+ + L-proline => 1-Pyrroline-5-carboxylate + 2 H+ + NADH in the cytosol. L-ProlineNAD+ 5-Oxidoreductase (EC 1.5.1.2, 1.5.99.8), encoded by g.223963.CDS.844 or g.223963.CDS.417.
- FAD + L-proline => 1-Pyrroline-5-carboxylate + FADH2 + H+ in the cytosol. Proline Dehydrogenase (EC 1.5.-.-, 1.5.99.8), encoded by g.223963.CDS.975.
- trans-4-hydroxy-L-proline + FAD <=> L-1-Pyrroline-3-hydroxy-5-carboxylate + FADH2 + H+ in the cytosol. Proline dehydrogenase (trans-4-Hydroxy-L-proline), encoded by g.223963.CDS.975.
- 2-Oxoglutarate + N2-Succinyl-L-ornithine => L-glutamate(1-) + N2-Succinyl-L-glutamate 5-semialdehyde in the cytosol. Succinylornithine transaminase (EC 2.6.1.81), encoded by g.223963.CDS.1384.

Genes: g.223963.CDS.2003, g.223963.CDS.1951, g.223963.CDS.2265, g.223963.CDS.1856, g.223963.CDS.1384, g.223963.CDS.1800, g.223963.CDS.1904, g.223963.CDS.1222, g.223963.CDS.1728, g.223963.CDS.1000, g.223963.CDS.1985, g.223963.CDS.1914, g.223963.CDS.1730, g.223963.CDS.1618, g.223963.CDS.1365, g.223963.CDS.291, g.223963.CDS.1475, g.223963.CDS.877, g.223963.CDS.1464, g.223963.CDS.1935, g.223963.CDS.1623, g.223963.CDS.417, g.223963.CDS.844, g.223963.CDS.975